Arginine and proline metabolism in an organism or community that the file does not name
Subsystem of GCF_015550705.1 (pascalaldo/bigg_models_data), a genome-scale metabolic model of an organism or community that the file does not name. It holds 23 reactions and 23 genes.
The model file names no subsystems; reactions are grouped by the subsystem or pathway that their identifiers have in BiGG, VMH, KEGG or MetaCyc, so a group may be only a fragment of its pathway.

reaction | equation | compartment | EC | gene rule | PMID
Aminobutyraldehyde dehydrogenase | 4-Aminobutanal + H2O + Nicotinamide adenine dinucleotide → 4-Aminobutanoate + 2 H+ + Nicotinamide adenine dinucleotide - reduced | cytosol | 1.2.1.-, 1.2.1.19, 1.2.1.3 | CLOINNGCF_015550705_01245 | -
Acetylornithine deacetylase | N2-Acetyl-L-ornithine + H2O → Acetate + Ornithine | cytosol | 3.5.1.14, 3.5.1.16 | CLOINNGCF_015550705_17125 | -
Ornithine carbamoyltransferase | Carbamoyl phosphate + Ornithine ⇌ L-Citrulline + H+ + Phosphate | cytosol | 2.1.3.3 | CLOINNGCF_015550705_19650 | -
Argininosuccinate synthase | L-Aspartate + ATP + L-Citrulline → AMP + N(omega)-(L-Arginino)succinate + H+ + Diphosphate | cytosol | 6.3.4.5 | CLOINNGCF_015550705_19680 | -
Argininosuccinate lyase | N(omega)-(L-Arginino)succinate ⇌ L-Arginine + Fumarate | cytosol | 4.3.2.1 | CLOINNGCF_015550705_19675 | -
Acetylornithine transaminase | N2-Acetyl-L-ornithine + 2-Oxoglutarate ⇌ N-Acetyl-L-glutamate 5-semialdehyde + L-Glutamate | cytosol | 2.6.1.11 | CLOINNGCF_015550705_19655 | -
N-acetyl-g-glutamyl-phosphate reductase | N-Acetyl-L-glutamate 5-semialdehyde + Nicotinamide adenine dinucleotide phosphate + Phosphate ⇌ N-Acetyl-L-glutamyl 5-phosphate + H+ + Nicotinamide adenine dinucleotide phosphate - reduced | cytosol | 1.2.1.38 | CLOINNGCF_015550705_19670 | -
N-acetylglutamate synthase | Acetyl-CoA + L-Glutamate → N-Acetyl-L-glutamate + Coenzyme A + H+ | cytosol | 2.3.1.1 | CLOINNGCF_015550705_13175 or CLOINNGCF_015550705_19665 | -
Acetylglutamate kinase | N-Acetyl-L-glutamate + ATP → N-Acetyl-L-glutamyl 5-phosphate + ADP | cytosol | 2.7.2.8 | CLOINNGCF_015550705_19660 | -
Glutamate 5-kinase | ATP + L-Glutamate → ADP + L-Glutamate 5-phosphate | cytosol | 2.7.2.11 | CLOINNGCF_015550705_20905 | -
Glutamate-5-semialdehyde dehydrogenase | L-Glutamate 5-phosphate + H+ + Nicotinamide adenine dinucleotide phosphate - reduced → L-Glutamate 5-semialdehyde + Nicotinamide adenine dinucleotide phosphate + Phosphate | cytosol | 1.2.1.41 | CLOINNGCF_015550705_20910 | -
L-glutamate 5-semialdehyde dehydratase (spontaneous) | L-Glutamate 5-semialdehyde → 1-Pyrroline-5-carboxylate + H2O + H+ | cytosol | - | none (spontaneous) | -
Pyrroline-5-carboxylate reductase | 1-Pyrroline-5-carboxylate + 2 H+ + Nicotinamide adenine dinucleotide phosphate - reduced → Nicotinamide adenine dinucleotide phosphate + L-Proline | cytosol | 1.5.1.2 | CLOINNGCF_015550705_14795 or CLOINNGCF_015550705_20870 | -
Pyrroline-5-carboxylate reductase(nadh) | 1-Pyrroline-5-carboxylate + 2 H+ + Nicotinamide adenine dinucleotide - reduced → Nicotinamide adenine dinucleotide + L-Proline | cytosol | 1.5.1.2, 1.5.99.8 | CLOINNGCF_015550705_14795 or CLOINNGCF_015550705_20870 | -
Adenosylmethionine decarboxylase | S-Adenosyl-L-methionine + H+ → S-Adenosylmethioninamine + CO2 | cytosol | 4.1.1.50 | - | -
Spermidine synthase | S-Adenosylmethioninamine + Putrescine → 5-Methylthioadenosine + H+ + Spermidine | cytosol | 2.5.1.16 | - | -
Methylthioadenosine nucleosidase | 5-Methylthioadenosine + H2O → 5-Methylthio-D-ribose + Adenine | cytosol | 3.2.2.16, 3.2.2.9 | CLOINNGCF_015550705_11225 or CLOINNGCF_015550705_19165 | -
5-methylthioribose kinase | 5-Methylthio-D-ribose + ATP → 5-Methylthio-5-deoxy-D-ribose 1-phosphate + ADP + H+ | cytosol | 2.7.1.100 | CLOINNGCF_015550705_16025 | -
5-methylthioribose-1-phosphate isomerase | 5-Methylthio-5-deoxy-D-ribose 1-phosphate ⇌ 5-Methylthio-5-deoxy-D-ribulose 1-phosphate | cytosol | 5.3.1.23 | CLOINNGCF_015550705_16030 | -
Aminopeptidase (pro-gly) | H2O + L-Prolinylglycine → Glycine + L-Proline | cytosol | - | CLOINNGCF_015550705_08700 | -
Carbamoyl-phosphate synthase (glutamine-hydrolysing) | 2 ATP + L-Glutamine + H2O + Bicarbonate → 2 ADP + Carbamoyl phosphate + L-Glutamate + 2 H+ + Phosphate | cytosol | 6.3.5.5 | CLOINNGCF_015550705_15830 or CLOINNGCF_015550705_19685 or (CLOINNGCF_015550705_19975 and CLOINNGCF_015550705_19980) | -
L hydroxyproline reductase  NADP | L 1 Pyrroline 3 hydroxy 5 carboxylate + 2 H+ + Nicotinamide adenine dinucleotide phosphate - reduced ⇌ Trans 4 Hydroxy L proline + Nicotinamide adenine dinucleotide phosphate | cytosol | 1.5.1.12, 1.5.1.2 | CLOINNGCF_015550705_14795 | -
Trans-4-Hydroxy-L-proline:NAD+ 5-oxidoreductase Arginine and proline metabolism EC:1.5.1.2 | Trans 4 Hydroxy L proline + Nicotinamide adenine dinucleotide ⇌ L 1 Pyrroline 3 hydroxy 5 carboxylate + 2 H+ + Nicotinamide adenine dinucleotide - reduced | cytosol | 1.5.1.12, 1.5.1.2 | CLOINNGCF_015550705_14795 | -

Genes: CLOINNGCF_015550705_01245, CLOINNGCF_015550705_19660, CLOINNGCF_015550705_13175, CLOINNGCF_015550705_19665, CLOINNGCF_015550705_17125, CLOINNGCF_015550705_19655, CLOINNGCF_015550705_19670, CLOINNGCF_015550705_08700, CLOINNGCF_015550705_19675, CLOINNGCF_015550705_19680, CLOINNGCF_015550705_15830, CLOINNGCF_015550705_19685, CLOINNGCF_015550705_19975, CLOINNGCF_015550705_19980, CLOINNGCF_015550705_20910, CLOINNGCF_015550705_20905, CLOINNGCF_015550705_14795, CLOINNGCF_015550705_11225, CLOINNGCF_015550705_19165, CLOINNGCF_015550705_16030, CLOINNGCF_015550705_16025, CLOINNGCF_015550705_19650, CLOINNGCF_015550705_20870